One subsystem of Ochrobactrum_A_rhizosphaerae_MAG_02__testmultiplegenomes.RAST.fbamodel (TheMEMOLab/SalmonMicrobialGenomeAtlas_SMGA), a genome-scale metabolic model of an organism or community that the file does not name: 5 reactions and 17 genes.
The model file names no subsystems; reactions are grouped by the subsystem or pathway that their identifiers have in BiGG, VMH, KEGG or MetaCyc, so a group may be only a fragment of its pathway.

1. glycerol NAD plus 2 oxidoreductase, EC 1.1.1.6
   NAD + Glycerol ⇌ NADH + H+ + Glycerone  (cytosol_0)
   Genes: Ochrobactrum_A_rhizosphaerae_MAG_02__testmultiplegenomes.RAST.CDS.1068 or Ochrobactrum_A_rhizosphaerae_MAG_02__testmultiplegenomes.RAST.CDS.1081

2. ATP:glycerone phosphotransferase, EC 2.7.1.29
   ATP + Glycerone → ADP + H+ + Glycerone-phosphate  (cytosol_0)
   Genes: Ochrobactrum_A_rhizosphaerae_MAG_02__testmultiplegenomes.RAST.CDS.1855 or (Ochrobactrum_A_rhizosphaerae_MAG_02__testmultiplegenomes.RAST.CDS.1584 or Ochrobactrum_A_rhizosphaerae_MAG_02__testmultiplegenomes.RAST.CDS.1586 or Ochrobactrum_A_rhizosphaerae_MAG_02__testmultiplegenomes.RAST.CDS.3881) or (Ochrobactrum_A_rhizosphaerae_MAG_02__testmultiplegenomes.RAST.CDS.1583 or Ochrobactrum_A_rhizosphaerae_MAG_02__testmultiplegenomes.RAST.CDS.1585 or Ochrobactrum_A_rhizosphaerae_MAG_02__testmultiplegenomes.RAST.CDS.3882)

3. ATP:glycerol 3-phosphotransferase, EC 2.7.1.30
   ATP + Glycerol → ADP + H+ + Glycerol-3-phosphate  (cytosol_0)
   Genes: Ochrobactrum_A_rhizosphaerae_MAG_02__testmultiplegenomes.RAST.CDS.2467

4. Glycerol:NAD+ oxidoreductase, EC 1.1.1.-, 1.1.1.1, 1.1.1.21
   NAD + Glycerol ⇌ NADH + H+ + D-Glyceraldehyde  (cytosol_0)
   Genes: Ochrobactrum_A_rhizosphaerae_MAG_02__testmultiplegenomes.RAST.CDS.3658 or Ochrobactrum_A_rhizosphaerae_MAG_02__testmultiplegenomes.RAST.CDS.2650

5. D-Glyceraldehyde:NAD+ oxidoreductase, EC 1.2.1.3
   H2O + NAD + D-Glyceraldehyde → NADH + 2 H+ + Glycerate  (cytosol_0)
   Genes: Ochrobactrum_A_rhizosphaerae_MAG_02__testmultiplegenomes.RAST.CDS.1842 or Ochrobactrum_A_rhizosphaerae_MAG_02__testmultiplegenomes.RAST.CDS.2364 or Ochrobactrum_A_rhizosphaerae_MAG_02__testmultiplegenomes.RAST.CDS.3657 or Ochrobactrum_A_rhizosphaerae_MAG_02__testmultiplegenomes.RAST.CDS.2440 or Ochrobactrum_A_rhizosphaerae_MAG_02__testmultiplegenomes.RAST.CDS.1662

Subsystem: Glycerolipid metabolism